Butanoate metabolism in Providencia alcalifaciens PAL 1
Subsystem of AGORA2 Providencia alcalifaciens PAL 1, a genome-scale metabolic model of Providencia alcalifaciens PAL 1, version 2.01. It holds 6 reactions and 8 genes.
Reactions are grouped by the subsystem they have in other AGORA2 strains.

1. malate decarboxylating oxidoreductase (decarboxylating), EC 1.1.1.83
   D-Malate + Nicotinamide adenine dinucleotide → Carbon dioxide + Nicotinamide adenine dinucleotide - reduced + Pyruvate  (cytoplasm)
   Genes: HMPREF1566_RS07795
   MetaNetX MNXR3382

2. acetoacetyl-CoA reductase reversible
   Acetoacetyl-CoA + proton + Nicotinamide adenine dinucleotide phosphate - reduced → (S)-3-hydroxybutanoyl-CoA(4-) + Nicotinamide adenine dinucleotide phosphate  (cytoplasm)
   Genes: HMPREF1566_RS16575

3. (S)-3-Hydroxybutanoyl-coa[c] 3-epimerase, EC 5.1.2.3
   (S)-3-hydroxybutanoyl-CoA(4-) ⇌ (R)-3-hydroxybutanoyl-CoA(4-)  (cytoplasm)
   Genes: HMPREF1566_RS01180 or HMPREF1566_RS11225
   MetaNetX MNXR6494

4. succinate-semialdehyde dehydrogenase (NADP), reversible, EC 1.2.1.16
   Water + Nicotinamide adenine dinucleotide phosphate + Succinic semialdehyde ⇌ 2 proton + Nicotinamide adenine dinucleotide phosphate - reduced + Succinate  (cytoplasm)
   Genes: HMPREF1566_RS08635 or HMPREF1566_RS07775
   MetaNetX MNXR4910

5. acyl-CoA dehydrogenase (butanoyl-CoA), EC 1.3.8.1
   crotonoyl-CoA(4-) + proton + Nicotinamide adenine dinucleotide - reduced ⇌ Butanoyl-CoA + Nicotinamide adenine dinucleotide  (cytoplasm)
   Genes: HMPREF1566_RS05970
   MetaNetX MNXR410

6. acyl-CoA dehydrogenase (butanoyl-CoA)
   Butanoyl-CoA + Flavin adenine dinucleotide oxidized → crotonoyl-CoA(4-) + Flavin adenine dinucleotide reduced  (cytoplasm)
   Genes: HMPREF1566_RS18240